One subsystem of AGORA2 Streptococcus mutans U2A, a genome-scale metabolic model of Streptococcus mutans U2A, version 2.01: 20 reactions and 13 genes.

- Maltose + maltotriose -> D-glucose + Maltotetraose in the cytosol. Amylomaltase (maltotriose) (EC 2.4.1.25), encoded by SMU86_RS01150.
- H2O + alpha-Methyl-D-glucoside <-> D-glucose + methanol in the cytosol. beta-glucosidase (methyl-alpha-D-glucoside) (EC 3.2.1.21), encoded by SMU86_RS03205.
- H2O + beta-Methylglucoside <-> D-glucose + methanol in the cytosol. beta-glucosidase (EC 3.2.1.21), encoded by SMU86_RS03205.
- 2 Sucrose <-> 1F-beta-D-Fructosylsucrose + D-glucose in the cytosol. Sucrose:sucrose 1F-beta-D-fructosyltransferase, encoded by WP_002299295.1 or SMU86_RS06355.
- Maltose + Maltotetraose -> D-glucose + maltopentaose in the cytosol. Amylomaltase (maltotetraose) (EC 2.4.1.25), encoded by SMU86_RS01150.
- Maltose + maltopentaose -> D-glucose + Maltohexaose in the cytosol. Amylomaltase (maltopentaose) (EC 2.4.1.25), encoded by SMU86_RS01150.
- Maltose + Maltohexaose -> D-glucose + maltoheptaose in the cytosol. Amylomaltase (maltohexaose) (EC 2.4.1.25), encoded by SMU86_RS01150.
- maltoheptaose + phosphate <-> D-Glucose 1-phosphate + Maltohexaose in the cytosol. Maltodextrin phosphorylase (maltoheptaose) (EC 2.4.1.1), encoded by SMU86_RS01155.
- 3-Phospho-D-glyceroyl phosphate + D-Glucose 1-phosphate <-> 3-Phospho-D-glycerate + Alpha-D-Glucose 1,6-bisphosphate in the cytosol. 3 phospho D glyceroyl phosphate alpha D glucose 1 phosphate 6 phosphotransferase, encoded by SMU86_RS07690.
- maltopentaose + phosphate <-> D-Glucose 1-phosphate + Maltotetraose in the cytosol. Maltodextrin phosphorylase (maltopentaose) (EC 2.4.1.1), encoded by SMU86_RS01155.
- Maltohexaose + phosphate <-> D-Glucose 1-phosphate + maltopentaose in the cytosol. Maltodextrin phosphorylase (maltohexaose) (EC 2.4.1.1), encoded by SMU86_RS01155.
- 8 H2O + starch, structure 1 (1,6-{7[1,4-Glc], 4[1,4-Glc]}) -> 8 D-glucose + starch, structure 2 (1,6-{2[1,4-Glc], [1,4-Glc]}) in the extracellular space. Alpha-Amylase, Extracellular (Strch1 -> Strch2), no gene assigned.
- H2O + starch, structure 2 (1,6-{2[1,4-Glc], [1,4-Glc]}) -> D-glucose + Maltose in the extracellular space. Oligo-1, 6-Glucosidase (Strch2 ->Strch3), Extracellular, no gene assigned.
- cellobiose + H2O -> 2 D-glucose in the cytosol. 1,4-beta-D-Glucan glucohydrolase (EC 3.2.1.21), encoded by SMU86_RS03205.
- H2O + Sucrose 6-phosphate -> D-Fructose + D-Glucose 6-phosphate in the cytosol. beta-fructofuranosidase (EC 3.2.1.26), encoded by SMU86_RS07160.
- ADP alpha-D-glucoside(2-) -> ADP + Glycogen + H+ in the cytosol. glycogen synthase (ADPGlc) (EC 2.4.1.21), encoded by SMU86_RS01280.
- Glycogen + phosphate -> D-Glucose 1-phosphate in the cytosol. glycogen phosphorylase, encoded by SMU86_RS01155 or (SMU86_RS01285 or WP_002291065.1 or WP_002268100.1).
- H2O + Maltose -> 2 D-glucose in the cytosol. Alpha-Glucosidase (EC 3.2.1.20), encoded by SMU86_RS07265.
- H2O + Maltose 6-phosphate -> D-Glucose 6-phosphate + D-glucose in the cytosol. maltose-6-phosphate hydrolase (EC 3.2.1.122), no gene assigned.
- H2O + alpha,alpha-Trehalose 6-phosphate -> D-Glucose 6-phosphate + D-glucose in the cytosol. trehalose-6-phosphate hydrolase (EC 3.2.1.93), encoded by SMU86_RS08630.

Genes: SMU86_RS01150, SMU86_RS03205, SMU86_RS07160, SMU86_RS07690, SMU86_RS01155, SMU86_RS01285, WP_002291065.1, WP_002268100.1, SMU86_RS01280, SMU86_RS07265, WP_002299295.1, SMU86_RS06355, SMU86_RS08630

Subsystem: Starch and sucrose metabolism